Lactobacillus coryniformis subsp. coryniformis KCTC 3167 = DSM 20001 (Tjmoutinho/Lactobacillus): Vitamin B6 metabolism
Organism: Loigolactobacillus coryniformis subsp. coryniformis KCTC 3167 = DSM 20001
7 reactions and 7 genes.
The model file names no subsystems; reactions are grouped by the subsystem or pathway that their identifiers have in BiGG, VMH, KEGG or MetaCyc, so a group may be only a fragment of its pathway.

reaction | equation | compartment | EC | gene rule | PMID
rxn01331_c: D-erythrose 4-phosphate:NAD+ oxidoreductase | H2O + NAD + D-Erythrose4-phosphate -> NADH + 2 H+ + 4-Phosphoerythronate | cytosol | 1.2.1.72 | 913848_._6_._peg_._2575 | -
rxn00124_c: ATP:pyridoxal 5'-phosphotransferase | ATP + Pyridoxal <-> ADP + Pyridoxal phosphate + H+ | cytosol | 2.7.1.35 | (913848_._6_._peg_._1916 or 913848_._6_._peg_._2069) or (913848_._6_._peg_._1301 or 913848_._6_._peg_._32) | -
rxn03446_c: O-Phospho-4-hydroxy-L-threonine phospho-lyase (adding water) | H2O + 4-(Phosphonooxy)-threonine -> Phosphate + 4-Hydroxy-L-threonine | cytosol | 4.2.3.1 | 913848_._6_._peg_._1222 | -
rxn01396_c: ATP:pyridoxine 5'-phosphotransferase | ATP + Pyridoxol <-> ADP + H+ + Pyridoxine phosphate | cytosol | 2.7.1.-, 2.7.1.35 | (913848_._6_._peg_._1916 or 913848_._6_._peg_._2069) or (913848_._6_._peg_._1301 or 913848_._6_._peg_._32) | -
rxn01807_c: ATP:pyridoxal 5'-phosphotransferase | ATP + PM <-> ADP + H+ + Pyridoxamine phosphate | cytosol | 2.7.1.35 | (913848_._6_._peg_._1916 or 913848_._6_._peg_._2069) or (913848_._6_._peg_._1301 or 913848_._6_._peg_._32) | -
rxn03445_c: O-Phospho-4-hydroxy-L-threonine:2-oxoglutarate aminotransferase | 2-Oxoglutarate + 4-(Phosphonooxy)-threonine <-> L-Glutamate + 2-Oxo-3-hydroxy-4-phosphobutanoate | cytosol | 2.6.1.52 | 913848_._6_._peg_._405 | -
rxn05144_c: Pyridoxal 5-phosphate synthase | L-Glutamine + Glyceraldehyde3-phosphate + D-Ribulose5-phosphate -> 3 H2O + Phosphate + Pyridoxal phosphate + L-Glutamate + H+ | cytosol | - | - | -